Path2Models BMID000000141698: Tryptophan metabolism
Organism: Haemophilus influenzae F3031
2 reactions and 2 genes.
The model assigns no subsystems; reactions are grouped by the KEGG pathway of their KEGG reaction, so a group may be only a fragment of its pathway. Arrows are two-way because the pipeline did not curate directions.

- 2 H(+) + 2 hydrogen peroxide + 2 superoxide + Cinnavalininate ⇌ 2 3-hydroxyanthranilate + 4 dioxygen in the intracellular. R02670 (EC 1.11.1.21, 1.11.1.6), encoded by HIBPF13770.
- CoA + 2-oxoadipate(2-) + NAD(+) ⇌ NADH(2-) + CO(2) + glutaryl-CoA(5-) in the intracellular. 2-oxoadipate dehydrogenase complex (EC 1.2.1.52, 1.2.4.2, 1.8.1.4, 2.3.1.61), encoded by HIBPF05790.